Tryptophan metabolism in an organism or community that the file does not name
Subsystem of Ochrobactrum_A_rhizosphaerae_MAG_03_testmultiplegenomes (TheMEMOLab/SalmonMicrobialGenomeAtlas_SMGA), a genome-scale metabolic model of an organism or community that the file does not name. It holds 9 reactions and 10 genes.

1. Acetyl Coenzyme A C-Acetyltransferase, EC 2.3.1.9
   2 Acetyl-CoA <-> Acetoacetyl-CoA + CoA  (cytosol)
   Genes: (Ochrobactrum_A_rhizosphaerae_MAG_03__testmultiplegenomes.RAST.CDS.3336 or Ochrobactrum_A_rhizosphaerae_MAG_03__testmultiplegenomes.RAST.CDS.3030 or Ochrobactrum_A_rhizosphaerae_MAG_03__testmultiplegenomes.RAST.CDS.2202 or Ochrobactrum_A_rhizosphaerae_MAG_03__testmultiplegenomes.RAST.CDS.2977) or (Ochrobactrum_A_rhizosphaerae_MAG_03__testmultiplegenomes.RAST.CDS.3336 or Ochrobactrum_A_rhizosphaerae_MAG_03__testmultiplegenomes.RAST.CDS.3030)

2. anthranilate synthase, EC 4.1.3.27
   chorismate + L-glutamine -> anthranilate + L-glutamate + H+ + Pyruvate  (cytosol)
   Genes: Ochrobactrum_A_rhizosphaerae_MAG_03__testmultiplegenomes.RAST.CDS.1009 and Ochrobactrum_A_rhizosphaerae_MAG_03__testmultiplegenomes.RAST.CDS.1009

3. anthranilate phosphoribosyltransferase, EC 2.4.2.18
   anthranilate + 5-Phospho-alpha-D-ribose 1-diphosphate -> Diphosphate + N-(5-Phospho-D-ribosyl)anthranilate  (cytosol)
   Genes: Ochrobactrum_A_rhizosphaerae_MAG_03__testmultiplegenomes.RAST.CDS.563

4. phosphoribosylanthranilate isomerase, EC 5.3.1.24
   N-(5-Phospho-D-ribosyl)anthranilate <-> 1-(2-Carboxyphenylamino)-1-deoxy-D-ribulose 5-phosphate  (cytosol)
   Genes: Ochrobactrum_A_rhizosphaerae_MAG_03__testmultiplegenomes.RAST.CDS.3241

5. indole-3-glycerol-phosphate synthase, EC 4.1.1.48
   1-(2-Carboxyphenylamino)-1-deoxy-D-ribulose 5-phosphate + H+ -> C-(3-Indolyl)-glycerol 3-phosphate + CO2 + H2O  (cytosol)
   Genes: Ochrobactrum_A_rhizosphaerae_MAG_03__testmultiplegenomes.RAST.CDS.564

6. tryptophan synthase (indoleglycerol phosphate), EC 4.2.1.20
   C-(3-Indolyl)-glycerol 3-phosphate + L-serine -> Glyceraldehyde 3-phosphate + H2O + L-tryptophan  (cytosol)
   Genes: Ochrobactrum_A_rhizosphaerae_MAG_03__testmultiplegenomes.RAST.CDS.3244 and Ochrobactrum_A_rhizosphaerae_MAG_03__testmultiplegenomes.RAST.CDS.3242

7. (1S,2R)-1-C-(indol-3-yl)glycerol 3-phosphate
   C-(3-Indolyl)-glycerol 3-phosphate <-> Glyceraldehyde 3-phosphate + Indole  (cytosol)
   Genes: Ochrobactrum_A_rhizosphaerae_MAG_03__testmultiplegenomes.RAST.CDS.3244 and Ochrobactrum_A_rhizosphaerae_MAG_03__testmultiplegenomes.RAST.CDS.3242

8. tryptophan synthase (indole), EC 4.2.1.122, 4.2.1.20
   Indole + L-serine -> H2O + L-tryptophan  (cytosol)
   Genes: Ochrobactrum_A_rhizosphaerae_MAG_03__testmultiplegenomes.RAST.CDS.3244 and Ochrobactrum_A_rhizosphaerae_MAG_03__testmultiplegenomes.RAST.CDS.3242

9. anthranilate synthase 2, EC 4.1.3.27
   chorismate + Ammonium -> anthranilate + H2O + H+ + Pyruvate  (cytosol)
   Genes: Ochrobactrum_A_rhizosphaerae_MAG_03__testmultiplegenomes.RAST.CDS.1009 and Ochrobactrum_A_rhizosphaerae_MAG_03__testmultiplegenomes.RAST.CDS.1009

Genes: Ochrobactrum_A_rhizosphaerae_MAG_03__testmultiplegenomes.RAST.CDS.3336, Ochrobactrum_A_rhizosphaerae_MAG_03__testmultiplegenomes.RAST.CDS.3030, Ochrobactrum_A_rhizosphaerae_MAG_03__testmultiplegenomes.RAST.CDS.2202, Ochrobactrum_A_rhizosphaerae_MAG_03__testmultiplegenomes.RAST.CDS.2977, Ochrobactrum_A_rhizosphaerae_MAG_03__testmultiplegenomes.RAST.CDS.563, Ochrobactrum_A_rhizosphaerae_MAG_03__testmultiplegenomes.RAST.CDS.1009, Ochrobactrum_A_rhizosphaerae_MAG_03__testmultiplegenomes.RAST.CDS.564, Ochrobactrum_A_rhizosphaerae_MAG_03__testmultiplegenomes.RAST.CDS.3241, Ochrobactrum_A_rhizosphaerae_MAG_03__testmultiplegenomes.RAST.CDS.3244, Ochrobactrum_A_rhizosphaerae_MAG_03__testmultiplegenomes.RAST.CDS.3242